Lactobacillus parabuchneri strain FAM21809 (Tjmoutinho/Lactobacillus): Reactions with no subsystem (part 1 of 2)
Organism: Lentilactobacillus parabuchneri
286 reactions and 214 genes.

1. N-Acyl-L-aspartate amidohydrolase (rxn00390_c), EC 3.5.1.15
   H2O + N-Acyl-L-aspartate ⇌ L-Aspartate + Carboxylic acid  (cytosol)
   Genes: 152331_._26_._peg_._2039

2. aminopeptidase (rxn12637_c), EC 3.4.13.18
   H2O + gly-asp-L ⇌ Glycine + L-Aspartate  (cytosol)
   Genes: 152331_._26_._peg_._1368

3. Gly-Phe aminopeptidase (rxn12846_c), EC 3.4.11.2
   H2O + Gly-Phe ⇌ Glycine + L-Phenylalanine  (cytosol)
   Genes: 152331_._26_._peg_._1368

4. aminopeptidase (rxn12641_c), EC 3.4.13.18
   H2O + L-alanylglycine ⇌ Glycine + L-Alanine  (cytosol)
   Genes: 152331_._26_._peg_._1368

5. Gly-Try aminopeptidase (rxn12847_c), EC 3.4.11.2
   H2O + Gly-Tyr ⇌ Glycine + L-Tyrosine  (cytosol)
   Genes: 152331_._26_._peg_._1368

6. aminopeptidase (rxn12646_c), EC 3.4.13.18
   H2O + Gly-Gln ⇌ Glycine + L-Glutamine  (cytosol)
   Genes: 152331_._26_._peg_._1368

7. Gly-Cys aminopeptidase (rxn12844_c), EC 3.4.11.2
   H2O + Gly-Cys ⇌ Glycine + L-Cysteine  (cytosol)
   Genes: 152331_._26_._peg_._1368

8. methionyl aminopeptidase (rxn12634_c)
   H2O + gly-glu-L ⇌ L-Glutamate + Glycine  (cytosol)
   Genes: 152331_._26_._peg_._1368

9. 10-Formyltetrahydrofolate:L-glutamate ligase (ADP-forming) (rxn01210_c), EC 6.3.2.12, 6.3.2.17
   ATP + L-Glutamate + 10-Formyltetrahydrofolate → ADP + Phosphate + H+ + 10-Formyl-THF-L-glutamate  (cytosol)
   Genes: (152331_._26_._peg_._2299 or 152331_._26_._peg_._2497) and (152331_._26_._peg_._2299 or 152331_._26_._peg_._2497)

10. methionyl aminopeptidase (rxn12640_c)
   H2O + ala-L-glu-L ⇌ L-Glutamate + L-Alanine  (cytosol)
   Genes: 152331_._26_._peg_._1368

11. 4-Hydroxy-L-glutamate:2-oxoglutarate aminotransferase (rxn02339_c), EC 2.6.1.23
   2-Oxoglutarate + 4-Hydroxy-L-glutamate ⇌ L-Glutamate + 4-Hydroxy-2-oxoglutarate  (cytosol)
   Genes: 152331_._26_._peg_._1409 or 152331_._26_._peg_._2322 or 152331_._26_._peg_._331 or 152331_._26_._peg_._624 or 152331_._26_._peg_._784

12. ATP:L-glutamate 1-phosphotransferase (rxn00181_c), EC 2.7.2.13
   ATP + L-Glutamate + H+ ⇌ ADP + L-Glutamyl 1-phosphate  (cytosol)
   Genes: 152331_._26_._peg_._2000

13. GramPositiveBiomass auto biomass (bio1)
   41.2914 ATP + 0.00793966 NAD + 0.00793966 NADP + 0.00793966 CoA + 0.00793966 FAD + 0.00793966 Pyridoxal phosphate + 0.00793966 S-Adenosyl-L-methionine + 0.261005 L-Glutamate + 0.00793966 Heme + 0.00793966 Mn2+ + 0.409331 Glycine + 0.00793966 Zn2+ + 0.267561 L-Alanine + 0.0424026 GTP + 0.323695 L-Lysine + 0.148326 L-Aspartate + 0.00793966 GSH + 0.00793966 Sulfate + 0.193398 L-Arginine + 0.0261242 CTP + 0.261005 L-Glutamine + 0.216753 L-Serine + 0.00793966 TPP + 0.00793966 Cu2+ + 0.113498 L-Methionine + 0.0282247 UTP + 0.00793966 Ca2+ + 0.0544956 L-Tryptophan + 0.176189 L-Phenylalanine + 41.257 H+ + 0.11104 L-Tyrosine + 0.056954 L-Cysteine + 0.00793966 Tetrahydrofolate + 0.00793966 Cl- + 0.34746 L-Leucine + 0.0151899 dATP + 0.00793966 Putrescine + 0.0819482 L-Histidine + 0.161028 L-Proline + 0.148326 L-Asparagine + 0.00793966 Co2+ + 0.307716 L-Valine + 0.186842 L-Threonine + 0.00793966 Calomide + 0.00793966 10-Formyltetrahydrofolate + 0.00793966 K+ + 0.00793966 Riboflavin + 0.0116853 dGTP + 0.00793966 Mg + 0.00793966 Spermidine + 0.270429 L-Isoleucine + 0.00793966 5-Methyltetrahydrofolate + 0.0116853 dCTP + 0.0151899 TTP + 0.00793966 Siroheme + 0.00180606 Bactoprenyl diphosphate + 0.00793966 Fe2+ + 0.00793966 fe3 + 0.00180606 tcam + 0.00793966 ACP + 0.00793966 2-Demethylmenaquinone 8 + 0.00793966 Menaquinone 8 + 0.00858713 phosphatidylethanolamine dioctadecanoyl + 0.00858713 Phosphatidylglycerol dioctadecanoyl + 0.00793966 Ubiquinone-8 + 0.00180606 Peptidoglycan polymer (n subunits) + 0.00180606 glycerol teichoic acid (n=45), linked, unsubstituted + 0.00180606 glycerol teichoic acid (n=45), linked, D-ala substituted + 0.00180606 glycerol teichoic acid (n=45), linked, glucose substituted + 0.00858713 Diisoheptadecanoylphosphatidylethanolamine + 0.00858713 Dianteisoheptadecanoylphosphatidylethanolamine + 0.00858713 Diisoheptadecanoylphosphatidylglycerol + 0.00858713 Dianteisoheptadecanoylphosphatidylglycerol + 0.00180606 Stearoyllipoteichoic acid (n=24), linked, unsubstituted + 0.00180606 Isoheptadecanoyllipoteichoic acid (n=24), linked, unsubstituted + 0.00180606 Anteisoheptadecanoyllipoteichoic acid (n=24), linked, unsubstituted + 0.00180606 Stearoyllipoteichoic acid (n=24), linked, glucose substituted + 0.00180606 Isoheptadecanoyllipoteichoic acid (n=24), linked, glucose substituted + 0.00180606 Anteisoheptadecanoyllipoteichoic acid (n=24), linked, glucose substituted + 0.00180606 Stearoyllipoteichoic acid (n=24), linked, N-acetyl-D-glucosamine + 0.00180606 Isoheptadecanoyllipoteichoic acid (n=24), linked, N-acetyl-D-glucosamine + 0.00180606 Anteisoheptadecanoyllipoteichoic acid (n=24), linked, N-acetyl-D-glucosamine + 0.00180606 Stearoyllipoteichoic acid (n=24), linked, D-alanine substituted + 0.00180606 Isoheptadecanoyllipoteichoic acid (n=24), linked, D-alanine substituted + 0.00180606 Anteisoheptadecanoyllipoteichoic acid (n=24), linked, D-alanine substituted + 0.00858713 Stearoylcardiolipin (B. subtilis) + 0.00858713 Isoheptadecanoylcardiolipin (B. subtilis) + 0.00858713 Anteisoheptadecanoylcardiolipin (B. subtilis) + Protein biosynthesis + DNA replication + RNA transcription → 45.354 H2O + 41.257 ADP + 41.2491 Phosphate + 0.184897 PPi + 0.00793966 Dimethylbenzimidazole + 0.00793966 Cobinamide + Biomass + 0.00793966 apo-ACP + 0.00722423 Peptidoglycan polymer (n-1 subunits)  (cytosol)

14. Teichoic acid (glucose substituted) export (rxn10195_c), EC 3.6.3.40
   Prenol-45n teichoic acid-glucose substituted + Peptidoglycan polymer (n-1 subunits) ⇌ H+ + Undecaprenylphosphate + glycerol teichoic acid (n=45), linked, glucose substituted  (cytosol)
   Genes: 152331_._26_._peg_._2025 and 152331_._26_._peg_._2387

15. Teichoic acid (unsubstituted) export (rxn10194_c), EC 3.6.3.40
   Prenol-45n teichoic acid + Peptidoglycan polymer (n-1 subunits) ⇌ H+ + Undecaprenylphosphate + glycerol teichoic acid (n=45), linked, unsubstituted  (cytosol)
   Genes: 152331_._26_._peg_._2025 and 152331_._26_._peg_._2387

16. Teichoic acid (D-alanine substituted) export (rxn10196_c), EC 3.6.3.40
   Prenol-45n teichoic acid-alanine substituted + Peptidoglycan polymer (n-1 subunits) ⇌ H+ + Undecaprenylphosphate + glycerol teichoic acid (n=45), linked, D-ala substituted  (cytosol)
   Genes: 152331_._26_._peg_._2025 and 152331_._26_._peg_._2387

17. Peptidoglycan subunit synthesis (rxn10199_c)
   Undecaprenyl-diphospho-N-acetylmuramoyl--N-acetylglucosamine-L-ala-D-glu-meso-2-6-diaminopimeloyl-D-ala-D-ala + Peptidoglycan polymer (n-1 subunits) ⇌ Bactoprenyl diphosphate + Peptidoglycan polymer (n subunits)  (cytosol)
   Genes: 152331_._26_._peg_._2170 or 152331_._26_._peg_._2319

18. methionyl aminopeptidase (rxn12644_c)
   H2O + ala-L-Thr-L ⇌ L-Alanine + L-Threonine  (cytosol)
   Genes: 152331_._26_._peg_._1368

19. aminopeptidase (rxn12639_c), EC 3.4.13.18
   H2O + Ala-Gln ⇌ L-Alanine + L-Glutamine  (cytosol)
   Genes: 152331_._26_._peg_._1368

20. aminopeptidase (rxn12633_c), EC 3.4.13.18
   H2O + ala-L-asp-L ⇌ L-Alanine + L-Aspartate  (cytosol)
   Genes: 152331_._26_._peg_._1368

21. aminopeptidase (rxn12642_c), EC 3.4.13.18
   H2O + Ala-His ⇌ L-Alanine + L-Histidine  (cytosol)
   Genes: 152331_._26_._peg_._1368

22. methionyl aminopeptidase (rxn12636_c)
   H2O + H+ + met-L-ala-L ⇌ L-Alanine + L-Methionine  (cytosol)
   Genes: 152331_._26_._peg_._1368

23. aminopeptidase (rxn12635_c), EC 3.4.13.18
   H2O + Gly-Met ⇌ Glycine + L-Methionine  (cytosol)
   Genes: 152331_._26_._peg_._1368

24. Gly-Leu aminopeptidase (rxn12845_c), EC 3.4.11.2
   H2O + Gly-Leu ⇌ Glycine + L-Leucine  (cytosol)
   Genes: 152331_._26_._peg_._1368

25. Glycodeoxycholate amidohydrolase (rxn03094_c), EC 3.5.1.24
   H2O + Glycodeoxycholate ⇌ Glycine + Deoxycholate  (cytosol)
   Genes: 152331_._26_._peg_._160 or 152331_._26_._peg_._2393

26. methionyl aminopeptidase (rxn12645_c)
   H2O + gly-asn-L ⇌ Glycine + L-Asparagine  (cytosol)
   Genes: 152331_._26_._peg_._1368

27. Taurodeoxycholate amidohydrolase (rxn03095_c), EC 3.5.1.24
   H2O + Taurodeoxycholate ⇌ Taurine + Deoxycholate  (cytosol)
   Genes: 152331_._26_._peg_._160 or 152331_._26_._peg_._2393

28. L-Histidinol:NAD+ oxidoreductase (rxn00859_c), EC 1.1.1.23
   H2O + 2 NAD + L-Histidinol ⇌ 2 NADH + 3 H+ + L-Histidine  (cytosol)
   Genes: 152331_._26_._peg_._316

29. thiazole phosphate synthesis (rxn09310_c)
   ATP + L-Tyrosine + L-Cysteine + 1-deoxy-D-xylulose5-phosphate → H2O + CO2 + PPi + AMP + L-Alanine + 2 H+ + 4-Methyl-5--2-phosphoethyl-thiazole + 4-Hydroxy-benzylalcohol  (cytosol)
   Genes: 152331_._26_._peg_._256

30. O-Succinyl-L-homoserine succinate-lyase (adding cysteine) (rxn01816_c), EC 2.5.1.48
   Succinate + H+ + Cystathionine ⇌ L-Cysteine + O-Succinyl-L-homoserine  (cytosol)
   Genes: 152331_._26_._peg_._310

31. O-Acylcarnitine acylhydrolase (rxn06062_c), EC 3.1.1.28
   H2O + O-Acylcarnitine ⇌ Carboxylic acid + H+ + Carnitine  (cytosol)
   Genes: 152331_._26_._peg_._1394 or 152331_._26_._peg_._961

32. rxn07056 (rxn07056_c), EC 3.5.1.1, 3.5.1.12, 3.5.1.19
   H2O + Amide ⇌ NH3 + Carboxylic acid  (cytosol)
   Genes: 152331_._26_._peg_._449 or 152331_._26_._peg_._747

33. isohexadecanoyl-lipoteichoic acid synthesis (n=24), linked, unsubstituted (rxn10297_c), EC 2.7.8.12
   24 CDPglycerol + Diglucosyl-1,2 diisohexadecanoylglycerol ⇌ 24 CMP + 24 H+ + Isohexadecanoyllipoteichoic acid (n=24), linked, unsubstituted  (cytosol)
   Genes: 152331_._26_._peg_._2386

34. isohexadecanoyl-lipoteichoic acid synthesis (n=24), unlinked, D-alanine substituted (rxn10324_c)
   24 ATP + 24 D-Alanine + Isohexadecanoyllipoteichoic acid (n=24), linked, unsubstituted → 24 PPi + 24 AMP + 48 H+ + Isohexadecanoyllipoteichoic acid (n=24), linked, D-alanine substituted  (cytosol)
   Genes: 152331_._26_._peg_._860

35. (S,S)-Butane-2,3-diol:NAD+ oxidoreductase (rxn02632_c)
   NAD + (S,S)-2,3-Butanediol ⇌ NADH + H+ + (S)-Acetoin  (cytosol)
   Genes: 152331_._26_._peg_._1194

36. [Acyl-carrier-protein] acetyltransferase (rxn05457_c)
   CoA + Myristoyl-ACP ⇌ Myristoyl-CoA + ACP  (cytosol)
   Genes: 152331_._26_._peg_._1720

37. stearyl-ACP:[acyl-carrier-protein] transferase (rxn05459_c), EC 2.3.1.3
   CoA + H+ + Octodecanoyl-ACP ⇌ strcoa + ACP  (cytosol)
   Genes: 152331_._26_._peg_._1720

38. 13-methyl-tetra-decanoyl-ACP:[acyl-carrier-protein] transferase (rxn05453_c), EC 2.3.1.0
   CoA + 2 H+ + 13-methyl-tetra-decanoyl-ACP ⇌ fa3coa + ACP  (cytosol)
   Genes: 152331_._26_._peg_._1720

39. 2-methylbutanoyl-CoA:[acyl-carrier-protein] transferase (rxn05358_c), EC 2.3.1.0
   2-Methylbutyryl-CoA + ACP ⇌ CoA + H+ + 2-methylbutyryl-ACP  (cytosol)
   Genes: 152331_._26_._peg_._1720

40. 4-methyl-3-oxo-hexanoyl-ACP:malonyl-[acyl-carrier-protein] C-acyltransferase (decarboxylating) (rxn05359_c), EC 2.3.1.0
   Malonyl-acyl-carrierprotein- + 2-methylbutyryl-ACP → CO2 + ACP + 4-methyl-3-oxo-hexanoyl-ACP  (cytosol)
   Genes: 152331_._26_._peg_._1718 and 152331_._26_._peg_._1722

41. 2-methylpropionyl-CoA:[acyl-carrier-protein] transferase (rxn05408_c), EC 2.3.1.0
   Isobutyryl-CoA + ACP ⇌ CoA + H+ + isobutyryl-ACP  (cytosol)
   Genes: 152331_._26_._peg_._1720

42. 2-methylpropionyl-ACP:malonyl-[acyl-carrier-protein] C-acyltransferase (decarboxylating) (rxn05409_c), EC 2.3.1.0
   Malonyl-acyl-carrierprotein- + isobutyryl-ACP → CO2 + ACP + 4-methyl-3-oxo-pentanoyl-ACP  (cytosol)
   Genes: 152331_._26_._peg_._1718 and 152331_._26_._peg_._1722

43. 14-methyl-hexa-decanoyl-ACP:[acyl-carrier-protein] transferase (rxn05452_c), EC 2.3.1.0
   CoA + 2 H+ + 14-methyl-hexa-decanoyl-ACP ⇌ fa12coa + ACP  (cytosol)
   Genes: 152331_._26_._peg_._1720

44. anteisoheptadecanoyl-glycerol-3-phosphate O-acyltransferase (rxn10206_c), EC 2.3.1.15
   Glycerol-3-phosphate + fa12coa → CoA + 1-anteisoheptadecanoyl-sn-glycerol 3-phosphate  (cytosol)

45. anteisoheptadecanoyl-1-acylglycerol-3-phosphate O-acyltransferase (rxn10215_c), EC 2.3.1.51
   fa12coa + 1-anteisoheptadecanoyl-sn-glycerol 3-phosphate → CoA + H+ + 1,2-dianteisoheptadecanoyl-sn-glycerol 3-phosphate  (cytosol)

46. anteisoheptadecanoyl-Diacylglycerol kinase (rxn10254_c), EC 2.7.1.107
   ATP + 1,2-Dianteisoheptadecanoyl-sn-glycerol ⇌ ADP + 1,2-dianteisoheptadecanoyl-sn-glycerol 3-phosphate  (cytosol)
   Genes: 152331_._26_._peg_._2379

47. anteisoheptadecanoyl-phosphatidate cytidylyltransferase (rxn10221_c), EC 2.7.7.41
   CTP + 1,2-dianteisoheptadecanoyl-sn-glycerol 3-phosphate ⇌ PPi + H+ + CDP-1,2-dianteisoheptadecanoylglycerol  (cytosol)
   Genes: 152331_._26_._peg_._2419

48. anteisoheptadecanoyl-CDPdiacylglycerol:sn-glycerol-3-phosphate 3-phosphatidyltransferase (rxn10260_c), EC 2.7.8.5
   Glycerol-3-phosphate + CDP-1,2-dianteisoheptadecanoylglycerol ⇌ CMP + Dianteisoheptadecanoylphosphatidylglycerophosphate  (cytosol)
   Genes: 152331_._26_._peg_._2484

49. anteisoheptadecanoyl-Phosphatidylglycerophosphate phosphohydrolase (rxn10266_c), EC 3.1.3.27
   H2O + Dianteisoheptadecanoylphosphatidylglycerophosphate → Phosphate + H+ + Dianteisoheptadecanoylphosphatidylglycerol  (cytosol)

50. anteisoheptadecanoyl-cardiolipin synthase (rxn10338_c)
   2 Dianteisoheptadecanoylphosphatidylglycerol → Glycerol + Anteisoheptadecanoylcardiolipin (B. subtilis)  (cytosol)

51. Glycerophosphodiester phosphodiesterase (Glycerophosphoglycerol) (rxn08669_c), EC 3.1.4.46
   H2O + Glycerophosphoglycerol ⇌ H+ + Glycerol-3-phosphate + Glycerol  (cytosol)
   Genes: 152331_._26_._peg_._1125 or 152331_._26_._peg_._2231 or 152331_._26_._peg_._829 or 152331_._26_._peg_._838

52. isopentadecanoyl-CDPdiacylglycerol:sn-glycerol-3-phosphate 3-phosphatidyltransferase (rxn10262_c), EC 2.7.8.5
   Glycerol-3-phosphate + CDP-1,2-diisopentadecanoylglycerol ⇌ CMP + Diisopentadecanoylphosphatidylglycerophosphate  (cytosol)
   Genes: 152331_._26_._peg_._2484

53. anteisopentadecanoyl-CDPdiacylglycerol:sn-glycerol-3-phosphate 3-phosphatidyltransferase (rxn10263_c), EC 2.7.8.5
   Glycerol-3-phosphate + CDP-1,2-dianteisopentadecanoylglycerol ⇌ CMP + Dianteisopentadecanoylphosphatidylglycerophosphate  (cytosol)
   Genes: 152331_._26_._peg_._2484

54. Phosphatidylglycerol synthase (n-C16:0) (rxn09111_c), EC 2.7.8.5
   Glycerol-3-phosphate + CDP-1,2-dihexadecanoylglycerol ⇌ CMP + Phosphatidylglycerophosphate dihexadecanoyl  (cytosol)
   Genes: 152331_._26_._peg_._2484

55. Phosphatidylglycerol synthase (n-C18:1) (rxn09114_c), EC 2.7.8.5
   Glycerol-3-phosphate + CDP-1,2-dioctadec-11-enoylglycerol ⇌ CMP + Phosphatidylglycerophosphate dioctadec-11-enoyl  (cytosol)
   Genes: 152331_._26_._peg_._2484

56. isohexadecanoyl-CDPdiacylglycerol:sn-glycerol-3-phosphate 3-phosphatidyltransferase (rxn10264_c), EC 2.7.8.5
   Glycerol-3-phosphate + CDP-1,2-diisohexadecanoylglycerol ⇌ CMP + Diisohexadecanoylphosphatidylglycerophosphate  (cytosol)
   Genes: 152331_._26_._peg_._2484

57. Phosphatidylglycerol synthase (n-C18:0) (rxn09113_c), EC 2.7.8.5
   Glycerol-3-phosphate + CDP-1,2-dioctadecanoylglycerol ⇌ CMP + Phosphatidylglycerophosphate dioctadecanoyl  (cytosol)
   Genes: 152331_._26_._peg_._2484

58. Phosphatidylglycerol synthase (n-C14:1) (rxn09110_c), EC 2.7.8.5
   Glycerol-3-phosphate + CDP-1,2-ditetradec-7-enoylglycerol ⇌ CMP + Phosphatidylglycerophosphate ditetradec-7-enoyl  (cytosol)
   Genes: 152331_._26_._peg_._2484

59. Phosphatidylglycerol synthase (n-C14:0) (rxn09109_c), EC 2.7.8.5
   Glycerol-3-phosphate + CDP-1,2-ditetradecanoylglycerol ⇌ CMP + Phosphatidylglycerophosphate ditetradecanoyl  (cytosol)
   Genes: 152331_._26_._peg_._2484

60. isoheptadecanoyl-CDPdiacylglycerol:sn-glycerol-3-phosphate 3-phosphatidyltransferase (rxn10259_c), EC 2.7.8.5
   Glycerol-3-phosphate + CDP-1,2-diisoheptadecanoylglycerol ⇌ CMP + Diisoheptadecanoylphosphatidylglycerophosphate  (cytosol)
   Genes: 152331_._26_._peg_._2484

61. isoheptadecanoyl-Phosphatidylglycerophosphate phosphohydrolase (rxn10265_c), EC 3.1.3.27
   H2O + Diisoheptadecanoylphosphatidylglycerophosphate → Phosphate + H+ + Diisoheptadecanoylphosphatidylglycerol  (cytosol)

62. isoheptadecanoyl-cardiolipin synthase (rxn10337_c)
   2 Diisoheptadecanoylphosphatidylglycerol → Glycerol + Isoheptadecanoylcardiolipin (B. subtilis)  (cytosol)

63. isotetradecanoyl-CDPdiacylglycerol:sn-glycerol-3-phosphate 3-phosphatidyltransferase (rxn10261_c), EC 2.7.8.5
   Glycerol-3-phosphate + CDP-1,2-diisotetradecanoylglycerol ⇌ CMP + Diisotetradecanoylphosphatidylglycerophosphate  (cytosol)
   Genes: 152331_._26_._peg_._2484

64. Phosphatidylglycerol synthase (n-C12:0) (rxn09108_c), EC 2.7.8.5
   Glycerol-3-phosphate + CDP-1,2-didodecanoylglycerol ⇌ CMP + Phosphatidylglycerophosphate didodecanoyl  (cytosol)
   Genes: 152331_._26_._peg_._2484

65. Phosphatidylglycerol synthase (n-C16:1) (rxn09112_c), EC 2.7.8.5
   Glycerol-3-phosphate + CDP-1,2-dihexadec-9-enoylglycerol ⇌ CMP + Phosphatidylglycerophosphate dihexadec-9-enoyl  (cytosol)
   Genes: 152331_._26_._peg_._2484

66. Lysophospholipase L2 (2-acylglycerophosphotidate, n-C18:0) (rxn08822_c), EC 3.1.1.5
   2 H+ + Glycerol-3-phosphate + ocdca → H2O + 2-octadecanoyl-sn-glycerol 3-phosphate  (cytosol)

67. Phospholipase A1 (phosphatidate, n-C18:0) (periplasm) (rxn09128_c), EC 3.1.1.32
   H+ + ocdca + 2-octadecanoyl-sn-glycerol 3-phosphate → H2O + 1,2-dioctadecanoyl-sn-glycerol 3-phosphate  (cytosol)

68. CDP-diacylglycerol synthetase (n-C18:0) (rxn08311_c), EC 2.7.7.41
   CTP + 1,2-dioctadecanoyl-sn-glycerol 3-phosphate ⇌ PPi + H+ + CDP-1,2-dioctadecanoylglycerol  (cytosol)
   Genes: 152331_._26_._peg_._2419

69. diacylglycerol kinase (n-C18:0) (rxn08299_c), EC 2.7.1.107
   ATP + 1,2-Diacyl-sn-glycerol dioctadecanoyl ⇌ ADP + 1,2-dioctadecanoyl-sn-glycerol 3-phosphate  (cytosol)
   Genes: 152331_._26_._peg_._2379

70. isoheptadecanoyl-glycerol-3-phosphate O-acyltransferase (rxn10205_c), EC 2.3.1.15
   Glycerol-3-phosphate + fa11coa → CoA + 1-isoheptadecanoyl-sn-glycerol 3-phosphate  (cytosol)

71. isoheptadecanoyl-1-acylglycerol-3-phosphate O-acyltransferase (rxn10214_c), EC 2.3.1.51
   fa11coa + 1-isoheptadecanoyl-sn-glycerol 3-phosphate → CoA + H+ + 1,2-diisoheptadecanoyl-sn-glycerol 3-phosphate  (cytosol)

72. isoheptadecanoyl-Diacylglycerol kinase (rxn10253_c), EC 2.7.1.107
   ATP + 1,2-Diisoheptadecanoyl-sn-glycerol ⇌ ADP + 1,2-diisoheptadecanoyl-sn-glycerol 3-phosphate  (cytosol)
   Genes: 152331_._26_._peg_._2379

73. isoheptadecanoyl-phosphatidate cytidylyltransferase (rxn10220_c), EC 2.7.7.41
   CTP + 1,2-diisoheptadecanoyl-sn-glycerol 3-phosphate ⇌ PPi + H+ + CDP-1,2-diisoheptadecanoylglycerol  (cytosol)
   Genes: 152331_._26_._peg_._2419

74. isoheptadecanoyl-CDPdiacylglycerol-serine O-phosphatidyltransferase (rxn10226_c), EC 2.7.8.8
   L-Serine + CDP-1,2-diisoheptadecanoylglycerol → CMP + 2 H+ + Diisoheptadecanoylphosphatidylserine  (cytosol)

75. isoheptadecanoyl-phosphatidylserine decarboxylase (rxn10232_c), EC 4.1.1.65
   2 H+ + Diisoheptadecanoylphosphatidylserine → CO2 + Diisoheptadecanoylphosphatidylethanolamine  (cytosol)

76. anteisoheptadecanoyl-CDPdiacylglycerol-serine O-phosphatidyltransferase (rxn10227_c), EC 2.7.8.8
   L-Serine + CDP-1,2-dianteisoheptadecanoylglycerol → CMP + 2 H+ + Dianteisoheptadecanoylphosphatidylserine  (cytosol)

77. anteisoheptadecanoyl-phosphatidylserine decarboxylase (rxn10233_c), EC 4.1.1.65
   2 H+ + Dianteisoheptadecanoylphosphatidylserine → CO2 + Dianteisoheptadecanoylphosphatidylethanolamine  (cytosol)

78. 12-methyl-tetra-decanoyl-ACP:[acyl-carrier-protein] transferase (rxn05451_c), EC 2.3.1.0
   CoA + 2 H+ + 12-methyl-tetra-decanoyl-ACP ⇌ fa4coa + ACP  (cytosol)
   Genes: 152331_._26_._peg_._1720

79. 12-methyl-tridecanoyl-ACP:[acyl-carrier-protein] transferase (rxn05455_c), EC 2.3.1.0
   CoA + 2 H+ + 12-methyl-tridecanoyl-ACP ⇌ fa1coa + ACP  (cytosol)
   Genes: 152331_._26_._peg_._1720

80. 15-methyl-hexa-decanoyl-ACP:[acyl-carrier-protein] transferase (rxn05454_c), EC 2.3.1.0
   CoA + 2 H+ + 15-methyl-hexa-decanoyl-ACP ⇌ fa11coa + ACP  (cytosol)
   Genes: 152331_._26_._peg_._1720

81. 14-methyl-pentadecanoyl-ACP:[acyl-carrier-protein] transferase (rxn05456_c), EC 2.3.1.0
   CoA + 2 H+ + 14-methyl-pentadecanoyl-ACP ⇌ fa6coa + ACP  (cytosol)
   Genes: 152331_._26_._peg_._1720

82. 3-methylbutanoyl-CoA:[acyl-carrier-protein] transferase (rxn05383_c), EC 2.3.1.0
   Isovaleryl-CoA + ACP ⇌ CoA + H+ + isovaleryl-ACP  (cytosol)
   Genes: 152331_._26_._peg_._1720

83. 3-methylbutanoyl-ACP:malonyl-[acyl-carrier-protein] C-acyltransferase (decarboxylating) (rxn05384_c), EC 2.3.1.0
   Malonyl-acyl-carrierprotein- + isovaleryl-ACP → CO2 + ACP + 5-methyl-3-oxo-hexanoyl-ACP  (cytosol)
   Genes: 152331_._26_._peg_._1718 and 152331_._26_._peg_._1722

84. 5-methyl-3-oxo-hexanoyl-ACP:NADP+ oxidoreductase (rxn05385_c), EC 1.1.1.0
   NADPH + H+ + 5-methyl-3-oxo-hexanoyl-ACP → NADP + 5-methyl-3-hydroxy-hexanoyl-ACP  (cytosol)

85. 5-methyl-3-hydroxy-hexanoyl-ACP hydro-lyase (rxn05386_c), EC 4.2.1.0
   5-methyl-3-hydroxy-hexanoyl-ACP → H2O + 5-methyl-trans-hex-2-enoyl-ACP  (cytosol)

86. 5-methyl-trans-hex-2-enoyl-ACP:NAD+ oxidoreductase (A-specific) (rxn05439_c), EC 1.3.1.0
   NADH + H+ + 5-methyl-trans-hex-2-enoyl-ACP → NAD + 5-methyl-hexanoyl-ACP  (cytosol)
   Genes: 152331_._26_._peg_._1728

87. 5-methyl-hexanoyl-ACP:malonyl-[acyl-carrier-protein] C-acyltransferase (decarboxylating) (rxn05388_c), EC 2.3.1.0
   Malonyl-acyl-carrierprotein- + 5-methyl-hexanoyl-ACP → CO2 + ACP + 7-methyl-3-oxo-octanoyl-ACP  (cytosol)
   Genes: 152331_._26_._peg_._1718 and 152331_._26_._peg_._1722

88. 7-methyl-3-oxo-octanoyl-ACP:NADP+ oxidoreductase (rxn05389_c), EC 1.1.1.0
   NADPH + H+ + 7-methyl-3-oxo-octanoyl-ACP → NADP + 7-methyl-3-hydroxy-octanoyl-ACP  (cytosol)

89. 7-methyl-3-hydroxy-octanoyl-ACP hydro-lyase (rxn05390_c), EC 4.2.1.0
   7-methyl-3-hydroxy-octanoyl-ACP → H2O + 7-methyl-trans-oct-2-enoyl-ACP  (cytosol)

90. 7-methyl-trans-oct-2-enoyl-ACP:NAD+ oxidoreductase (A-specific) (rxn05440_c), EC 1.3.1.0
   NADH + H+ + 7-methyl-trans-oct-2-enoyl-ACP → NAD + 7-methyl-octanoyl-ACP  (cytosol)
   Genes: 152331_._26_._peg_._1728

91. 7-methyl-octanoyl-ACP:malonyl-[acyl-carrier-protein] C-acyltransferase (decarboxylating) (rxn05392_c), EC 2.3.1.0
   Malonyl-acyl-carrierprotein- + 7-methyl-octanoyl-ACP → CO2 + ACP + 9-methyl-3-oxo-decanoyl-ACP  (cytosol)
   Genes: 152331_._26_._peg_._1718 and 152331_._26_._peg_._1722

92. 9-methyl-3-oxo-decanoyl-ACP:NADP+ oxidoreductase (rxn05393_c), EC 1.1.1.0
   NADPH + H+ + 9-methyl-3-oxo-decanoyl-ACP → NADP + 9-methyl-3-hydroxy-decanoyl-ACP  (cytosol)

93. 9-methyl-3-hydroxy-decanoyl-ACP hydro-lyase (rxn05394_c), EC 4.2.1.0
   9-methyl-3-hydroxy-decanoyl-ACP → H2O + 9-methyl-trans-dec-2-enoyl-ACP  (cytosol)

94. 9-methyl-trans-dec-2-enoyl-ACP:NAD+ oxidoreductase (A-specific) (rxn05441_c), EC 1.3.1.0
   NADH + H+ + 9-methyl-trans-dec-2-enoyl-ACP → NAD + 9-methyl-decanoyl-ACP  (cytosol)
   Genes: 152331_._26_._peg_._1728

95. 9-methyl-decanoyl-ACP:malonyl-[acyl-carrier-protein] C-acyltransferase (decarboxylating) (rxn05396_c), EC 2.3.1.0
   Malonyl-acyl-carrierprotein- + 9-methyl-decanoyl-ACP → CO2 + ACP + 11-methyl-3-oxo-dodecanoyl-ACP  (cytosol)
   Genes: 152331_._26_._peg_._1718 and 152331_._26_._peg_._1722

96. 11-methyl-3-oxo-dodecanoyl-ACP:NADP+ oxidoreductase (rxn05397_c), EC 1.1.1.0
   NADPH + H+ + 11-methyl-3-oxo-dodecanoyl-ACP → NADP + 11-methyl-3-hydroxy-dodecanoyl-ACP  (cytosol)

97. 11-methyl-3-hydroxy-dodecanoyl-ACP hydro-lyase (rxn05398_c), EC 4.2.1.0
   11-methyl-3-hydroxy-dodecanoyl-ACP → H2O + 11-methyl-trans-dodec-2-enoyl-ACP  (cytosol)

98. 11-methyl-trans-dodec-2-enoyl-ACP:NAD+ oxidoreductase (A-specific) (rxn05442_c), EC 1.3.1.0
   NADH + H+ + 11-methyl-trans-dodec-2-enoyl-ACP → NAD + 11-methyl-dodecanoyl-ACP  (cytosol)
   Genes: 152331_._26_._peg_._1728

99. 11-methyl-dodecanoyl-ACP:malonyl-[acyl-carrier-protein] C-acyltransferase (decarboxylating) (rxn05400_c), EC 2.3.1.0
   Malonyl-acyl-carrierprotein- + 11-methyl-dodecanoyl-ACP → CO2 + ACP + 13-methyl-3-oxo-tetra-decanoyl-ACP  (cytosol)
   Genes: 152331_._26_._peg_._1718 and 152331_._26_._peg_._1722

100. 13-methyl-3-oxo-tetra-decanoyl-ACP:NADP+ oxidoreductase (rxn05401_c), EC 1.1.1.0
   NADPH + H+ + 13-methyl-3-oxo-tetra-decanoyl-ACP → NADP + 13-methyl-3-hydroxy-tetra-decanoyl-ACP  (cytosol)

101. 13-methyl-3-hydroxy-tetra-decanoyl-ACP hydro-lyase (rxn05402_c), EC 4.2.1.0
   13-methyl-3-hydroxy-tetra-decanoyl-ACP → H2O + 13-methyl-trans-tetra-dec-2-enoyl-ACP  (cytosol)

102. 13-methyl-trans-tetra-dec-2-enoyl-ACP:NAD+ oxidoreductase (A-specific) (rxn05443_c), EC 1.3.1.0
   NADH + H+ + 13-methyl-trans-tetra-dec-2-enoyl-ACP → NAD + 13-methyl-tetra-decanoyl-ACP  (cytosol)
   Genes: 152331_._26_._peg_._1728

103. 13-methyl-tetra-decanoyl-ACP:malonyl-[acyl-carrier-protein] C-acyltransferase (decarboxylating) (rxn05404_c), EC 2.3.1.0
   Malonyl-acyl-carrierprotein- + 13-methyl-tetra-decanoyl-ACP → CO2 + ACP + 15-methyl-3-oxo-hexa-decanoyl-ACP  (cytosol)
   Genes: 152331_._26_._peg_._1718 and 152331_._26_._peg_._1722

104. 15-methyl-3-oxo-hexa-decanoyl-ACP:NADP+ oxidoreductase (rxn05405_c), EC 1.1.1.0
   NADPH + H+ + 15-methyl-3-oxo-hexa-decanoyl-ACP → NADP + 15-methyl-3-hydroxy-hexa-decanoyl-ACP  (cytosol)

105. 15-methyl-3-hydroxy-hexa-decanoyl-ACP hydro-lyase (rxn05406_c), EC 4.2.1.0
   15-methyl-3-hydroxy-hexa-decanoyl-ACP → H2O + 15-methyl-trans-hexa-dec-2-enoyl-ACP  (cytosol)

106. 15-methyl-trans-hexa-dec-2-enoyl-ACP:NAD+ oxidoreductase (A-specific) (rxn05444_c), EC 1.3.1.0
   NADH + H+ + 15-methyl-trans-hexa-dec-2-enoyl-ACP → NAD + 15-methyl-hexa-decanoyl-ACP  (cytosol)
   Genes: 152331_._26_._peg_._1728

107. 4-methyl-3-oxo-hexanoyl-ACP:NADP+ oxidoreductase (rxn05360_c), EC 1.1.1.0
   NADPH + H+ + 4-methyl-3-oxo-hexanoyl-ACP → NADP + 4-methyl-3-hydroxy-hexanoyl-ACP  (cytosol)

108. 4-methyl-3-hydroxy-hexanoyl-ACP hydro-lyase (rxn05361_c), EC 4.2.1.0
   4-methyl-3-hydroxy-hexanoyl-ACP → H2O + 4-methyl-trans-hex-2-enoyl-ACP  (cytosol)

109. 4-methyl-trans-hex-2-enoyl-ACP:NAD+ oxidoreductase (A-specific) (rxn05433_c), EC 1.3.1.0
   NADH + H+ + 4-methyl-trans-hex-2-enoyl-ACP → NAD + 4-methyl-hexanoyl-ACP  (cytosol)
   Genes: 152331_._26_._peg_._1728

110. 4-methyl-hexanoyl-ACP:malonyl-[acyl-carrier-protein] C-acyltransferase (decarboxylating) (rxn05363_c), EC 2.3.1.0
   Malonyl-acyl-carrierprotein- + 4-methyl-hexanoyl-ACP → CO2 + ACP + 6-methyl-3-oxo-octanoyl-ACP  (cytosol)
   Genes: 152331_._26_._peg_._1718 and 152331_._26_._peg_._1722

111. 6-methyl-3-oxo-octanoyl-ACP:NADP+ oxidoreductase (rxn05364_c), EC 1.1.1.0
   NADPH + H+ + 6-methyl-3-oxo-octanoyl-ACP → NADP + 6-methyl-3-hydroxy-octanoyl-ACP  (cytosol)

112. 6-methyl-3-hydroxy-octanoyl-ACP hydro-lyase (rxn05365_c), EC 4.2.1.0
   6-methyl-3-hydroxy-octanoyl-ACP → H2O + 6-methyl-trans-oct-2-enoyl-ACP  (cytosol)

113. 6-methyl-trans-oct-2-enoyl-ACP:NAD+ oxidoreductase (A-specific) (rxn05434_c), EC 1.3.1.0
   NADH + H+ + 6-methyl-trans-oct-2-enoyl-ACP → NAD + 6-methyl-octanoyl-ACP  (cytosol)
   Genes: 152331_._26_._peg_._1728

114. 6-methyl-octanoyl-ACP:malonyl-[acyl-carrier-protein] C-acyltransferase (decarboxylating) (rxn05367_c), EC 2.3.1.0
   Malonyl-acyl-carrierprotein- + 6-methyl-octanoyl-ACP → CO2 + ACP + 8-methyl-3-oxo-decanoyl-ACP  (cytosol)
   Genes: 152331_._26_._peg_._1718 and 152331_._26_._peg_._1722

115. 8-methyl-3-oxo-decanoyl-ACP:NADP+ oxidoreductase (rxn05368_c), EC 1.1.1.0
   NADPH + H+ + 8-methyl-3-oxo-decanoyl-ACP → NADP + 8-methyl-3-hydroxy-decanoyl-ACP  (cytosol)

116. 8-methyl-3-hydroxy-decanoyl-ACP hydro-lyase (rxn05369_c), EC 4.2.1.0
   8-methyl-3-hydroxy-decanoyl-ACP → H2O + 8-methyl-trans-dec-2-enoyl-ACP  (cytosol)

117. 8-methyl-trans-dec-2-enoyl-ACP:NAD+ oxidoreductase (A-specific) (rxn05435_c), EC 1.3.1.0
   NADH + H+ + 8-methyl-trans-dec-2-enoyl-ACP → NAD + 8-methyl-decanoyl-ACP  (cytosol)
   Genes: 152331_._26_._peg_._1728

118. 8-methyl-decanoyl-ACP:malonyl-[acyl-carrier-protein] C-acyltransferase (decarboxylating) (rxn05371_c), EC 2.3.1.0
   Malonyl-acyl-carrierprotein- + 8-methyl-decanoyl-ACP → CO2 + ACP + 10-methyl-3-oxo-dodecanoyl-ACP  (cytosol)
   Genes: 152331_._26_._peg_._1718 and 152331_._26_._peg_._1722

119. 10-methyl-3-oxo-dodecanoyl-ACP:NADP+ oxidoreductase (rxn05372_c), EC 1.1.1.0
   NADPH + H+ + 10-methyl-3-oxo-dodecanoyl-ACP → NADP + 10-methyl-3-hydroxy-dodecanoyl-ACP  (cytosol)

120. 10-methyl-3-hydroxy-dodecanoyl-ACP hydro-lyase (rxn05373_c), EC 4.2.1.0
   10-methyl-3-hydroxy-dodecanoyl-ACP → H2O + 10-methyl-trans-dodec-2-enoyl-ACP  (cytosol)

121. 10-methyl-trans-dodec-2-enoyl-ACP:NAD+ oxidoreductase (A-specific) (rxn05436_c), EC 1.3.1.0
   NADH + H+ + 10-methyl-trans-dodec-2-enoyl-ACP → NAD + 10-methyl-dodecanoyl-ACP  (cytosol)
   Genes: 152331_._26_._peg_._1728

122. 10-methyl-dodecanoyl-ACP:malonyl-[acyl-carrier-protein] C-acyltransferase (decarboxylating) (rxn05375_c), EC 2.3.1.0
   Malonyl-acyl-carrierprotein- + 10-methyl-dodecanoyl-ACP → CO2 + ACP + 12-methyl-3-oxo-tetra-decanoyl-ACP  (cytosol)
   Genes: 152331_._26_._peg_._1718 and 152331_._26_._peg_._1722

123. 12-methyl-3-oxo-tetra-decanoyl-ACP:NADP+ oxidoreductase (rxn05376_c), EC 1.1.1.0
   NADPH + H+ + 12-methyl-3-oxo-tetra-decanoyl-ACP → NADP + 12-methyl-3-hydroxy-tetra-decanoyl-ACP  (cytosol)

124. 12-methyl-3-hydroxy-tetra-decanoyl-ACP hydro-lyase (rxn05377_c), EC 4.2.1.0
   12-methyl-3-hydroxy-tetra-decanoyl-ACP → H2O + 12-methyl-trans-tetra-dec-2-enoyl-ACP  (cytosol)

125. 12-methyl-trans-tetra-dec-2-enoyl-ACP:NAD+ oxidoreductase (A-specific) (rxn05437_c), EC 1.3.1.0
   NADH + H+ + 12-methyl-trans-tetra-dec-2-enoyl-ACP → NAD + 12-methyl-tetra-decanoyl-ACP  (cytosol)
   Genes: 152331_._26_._peg_._1728

126. 12-methyl-tetra-decanoyl-ACP:malonyl-[acyl-carrier-protein] C-acyltransferase (decarboxylating) (rxn05379_c), EC 2.3.1.0
   Malonyl-acyl-carrierprotein- + 12-methyl-tetra-decanoyl-ACP → CO2 + ACP + 14-methyl-3-oxo-hexa-decanoyl-ACP  (cytosol)
   Genes: 152331_._26_._peg_._1718 and 152331_._26_._peg_._1722

127. 14-methyl-3-oxo-hexa-decanoyl-ACP:NADP+ oxidoreductase (rxn05380_c), EC 1.1.1.0
   NADPH + H+ + 14-methyl-3-oxo-hexa-decanoyl-ACP → NADP + 14-methyl-3-hydroxy-hexa-decanoyl-ACP  (cytosol)

128. 14-methyl-3-hydroxy-hexa-decanoyl-ACP hydro-lyase (rxn05381_c), EC 4.2.1.0
   14-methyl-3-hydroxy-hexa-decanoyl-ACP → H2O + 14-methyl-trans-hexa-dec-2-enoyl-ACP  (cytosol)

129. 14-methyl-trans-hexa-dec-2-enoyl-ACP:NAD+ oxidoreductase (A-specific) (rxn05438_c), EC 1.3.1.0
   NADH + H+ + 14-methyl-trans-hexa-dec-2-enoyl-ACP → NAD + 14-methyl-hexa-decanoyl-ACP  (cytosol)
   Genes: 152331_._26_._peg_._1728

130. DNA replication (rxn13783_c)
   → DNA replication  (cytosol)
   Genes: (152331_._26_._peg_._2103 or 152331_._26_._peg_._2191) and 152331_._26_._peg_._1000 and 152331_._26_._peg_._1699 and 152331_._26_._peg_._1944 and 152331_._26_._peg_._1950 and 152331_._26_._peg_._208 and 152331_._26_._peg_._2258 and 152331_._26_._peg_._2273 and 152331_._26_._peg_._2287 and 152331_._26_._peg_._2288 and 152331_._26_._peg_._2336 and 152331_._26_._peg_._2350 and 152331_._26_._peg_._2359 and 152331_._26_._peg_._2360 and 152331_._26_._peg_._2365 and 152331_._26_._peg_._990 and 152331_._26_._peg_._995 and 152331_._26_._peg_._996 and 152331_._26_._peg_._999

131. ATP:guanidinoethyyl-methyl-phosphate phosphotransferase (rxn03046_c), EC 2.7.3.7
   ATP + Guanidinoethyl methyl phosphate ⇌ ADP + H+ + N'-Phosphoguanidinoethyl methyl phosphate  (cytosol)
   Genes: 152331_._26_._peg_._629

132. O-Succinylbenzoyl-CoA 1,4-dihydroxy-2-naphthoate-lyase (rxn02898_c), EC 4.1.3.36
   Succinylbenzoyl-CoA → CoA + 1-4-Dihydroxy-2-naphthoate  (cytosol)
   Genes: 152331_._26_._peg_._642

133. ATP:D-ribose-5-phosphate 1-phosphotransferase (rxn00771_c), EC 2.7.1.18
   ATP + H+ + ribose-5-phosphate ⇌ ADP + Ribose 1,5-bisphosphate  (cytosol)
   Genes: 152331_._26_._peg_._48

134. rxn03463 (rxn03463_c), EC 2.4.99.8
   CMP-N-acetylneuraminate + GT1a ⇌ CMP + H+ + GQ1  (cytosol)
   Genes: 152331_._26_._peg_._2250

135. Acylneuraminyl hydrolase (rxn03465_c), EC 3.2.1.18
   Neu5Ac + GT1b ⇌ H2O + GQ1  (cytosol)
   Genes: 152331_._26_._peg_._1035

136. Lactose galactohydrolase (rxn00816_c), EC 3.2.1.108, 3.2.1.23
   H2O + LACT ⇌ D-Glucose + Galactose  (cytosol)
   Genes: 152331_._26_._peg_._342 or 152331_._26_._peg_._1586 or 152331_._26_._peg_._341 or 152331_._26_._peg_._1586

137. Maltodextrin glucosidase (maltopentaose) (rxn08934_c)
   H2O + Maltopentaose ⇌ D-Glucose + Maltotetraose  (cytosol)
   Genes: 152331_._26_._peg_._1568

138. D-Glucose-1-phosphate:D-glucose-1-phosphate 6-phosphotransferase (rxn00013_c), EC 2.7.1.41
   2 H+ + 2 Glucose-1-phosphate ⇌ D-Glucose + D-glucose-1,6-biphosphate  (cytosol)
   Genes: 152331_._26_._peg_._320 or 152331_._26_._peg_._943

139. Maltodextrin glucosidase (maltohexaose) (rxn08935_c)
   H2O + Maltohexaose ⇌ D-Glucose + Maltopentaose  (cytosol)
   Genes: 152331_._26_._peg_._1568

140. Maltodextrin glucosidase (maltotetraose) (rxn08933_c)
   H2O + Maltotetraose ⇌ D-Glucose + Amylotriose  (cytosol)
   Genes: 152331_._26_._peg_._1568

141. D-glucose aldose-ketose-isomerase (rxn00223_c), EC 5.3.1.5
   D-Glucose ⇌ D-Fructose  (cytosol)
   Genes: 152331_._26_._peg_._1137

142. ATP:D-fructose 6-phosphotransferase (rxn00547_c), EC 2.7.1.1, 2.7.1.4
   ATP + D-Fructose ⇌ ADP + H+ + D-fructose-6-phosphate  (cytosol)
   Genes: 152331_._26_._peg_._1141